iTri101 (Robaina/cgem_galapagos): Carrier Synthesis
Organism: an organism or community that the file does not name
76 reactions and 71 genes.

1. ATP:cobinamide Cobeta-adenosyltransferase (CAR_COBAM), EC 2.5.1.17
   ATP + Cobinamide <=> Adenosyl_cobinamide + Inorganic triphosphate  (cytosol)
   Genes: Tery_0786 and Tery_0786 and Tery_2088

2. sirohydrochlorin cobalt-lyase (CAR_coprecor2), EC 4.99.1.3
   Cobalt_2+ + Sirohydrochlorin => H+ + Cobalt-precorrin_2  (cytosol)
   Genes: Tery_4741

3. S-adenosyl-L-methionine:cobalt-factor-II C20-methyltransferase (CAR_copreco3), EC 2.1.1.151
   Cobalt-precorrin_2 + S-Adenosyl-L-methionine => S-Adenosylhomocysteine + Cobalt-precorrin_3  (cytosol)
   Genes: Tery_0768

4. precorrin-3B C17-methyltransferase (CAR_coprecor4), EC 2.1.1.131
   S-Adenosyl-L-methionine + Cobalt-precorrin_3 => S-Adenosylhomocysteine + Cobalt-precorrin_4  (cytosol)
   Genes: Tery_4366

5. cobalt-precorrin-4 methyltransferase (CAR_coprecor5), EC 2.1.1.133
   S-Adenosyl-L-methionine + Cobalt-precorrin_4 => Cobalt-precorrin_5 + S-Adenosylhomocysteine + H+  (cytosol)
   Genes: Tery_1552

6. CAR_coprecor5b, EC 3.7.1.12
   H2O + Cobalt-precorrin_5 => H+ + Acetaldehyde + Cobalt-precorrin_5B  (cytosol)
   Genes: Tery_4366

7. Cobalt-precorrin-6A synthase (CAR_coprecor6), EC 2.1.1.195
   Cobalt-precorrin_5B + S-Adenosyl-L-methionine => S-Adenosylhomocysteine + Cobalt-precorrin_6  (cytosol)
   Genes: Tery_0905

8. precorrin-6A reductase (CAR_coprecor6b), EC 1.3.1.54
   NADPH + Cobalt-precorrin_6 => NADP+ + Cobalt-precorrin_6B  (cytosol)
   Genes: Tery_2739

9. CAR_coprecor7, EC 2.1.1.196
   H+ + S-Adenosyl-L-methionine + Cobalt-precorrin_6B => CO2 + S-Adenosylhomocysteine + Cobalt-precorrin_7  (cytosol)
   Genes: Tery_1288

10. CAR_coprecor8, EC 2.1.1.289
   S-Adenosyl-L-methionine + Cobalt-precorrin_7 => Cobalt-precorrin_8 + S-Adenosylhomocysteine  (cytosol)
   Genes: Tery_0210

11. precorrin-8X methylmutase (CAR_cobyrinate), EC 5.4.99.60
   Cobalt-precorrin_8 => H+ + Cobyrinate  (cytosol)
   Genes: Tery_1670 and Tery_3745

12. Cobyrinic Acid a,c-diamide synthase (CAR_COBIISYN), EC 6.3.5.11
   2 ATP + 2 H2O + 2 L-Glutamine + Cobyrinate => 2 ADP + 2 H+ + 2 Inorganic Phosphate + 2 L-Glutamate + CobIIyrinate_diamide  (cytosol)
   Genes: Tery_0143 or Tery_0517

13. cob(II)yrinic acid-a,c-diamide:FMN oxidoreductase (CAR_CoAcRED), EC 1.16.8.1
   2 CobIIyrinate_diamide + FMNH2 => 3 H+ + 2 CobIyrinate_diamide + FMN  (cytosol)
   Genes: Tery_4461

14. ATP:cob(I)yrinic acid-a,c-diamide Cobeta-adenosyltransferase (CAR_COB2AM), EC 2.5.1.17
   ATP + CobIyrinate_diamide => Inorganic triphosphate + Adenosyl cobyrinate diamide  (cytosol)
   Genes: Tery_0786 and Tery_2088 and Tery_4685

15. adenosylcobyric acid synthase (glutamine-hydrolysing) (CAR_COBASYN), EC 6.3.5.10
   4 ATP + 4 H2O + Adenosyl cobyrinate diamide + 4 L-Glutamine => 4 ADP + 4 H+ + 4 Inorganic Phosphate + Adenosylcobyric_acid + 4 L-Glutamate  (cytosol)
   Genes: Tery_3957

16. adenosylcobyric acid:(R)-1-aminopropan-2-yl phosphate ligase (CAR_ACOBAMP1), EC 6.3.1.10
   ATP + R-1-Aminopropan-2-yl_phosphate + Adenosylcobyric_acid => ADP + H+ + Inorganic Phosphate + Adenosyl cobinamide phosphate  (cytosol)
   Genes: Tery_1861

17. Stationary Phase Survival Protein (CAR_surE), EC 3.1.3.5
   H2O + beta-nicotinamide_mononucleotide <=> Inorganic Phosphate + N_Ribosylnicotinamide  (cytosol)
   Genes: Tery_1774 and Tery_2384 and Tery_3481

18. GDP:D-mannose-1-phosphate guanylyltransferase (CAR_M1PGT), EC 2.7.7.22
   H+ + GDP + D-Mannose1-phosphate <=> Inorganic Phosphate + GDP-mannose  (cytosol)
   Genes: Tery_1856

19. 6,7-Dimethyl-8-(1-D-ribityl)lumazine:6,7-dimethyl-8-(1-D-ribityl) (CAR_D8RL), EC 2.5.1.9
   4-1-D-Ribitylamino-5-aminouracil + 3-4-dihydroxy-2-butanone4-phosphate <=> 2 H2O + Inorganic Phosphate + 6-7-Dimethyl-8-1-D-ribityllumazine  (cytosol)
   Genes: Tery_1435 and Tery_2569

20. 6,7-Dimethyl-8-(1-D-ribityl)lumazine:6,7-dimethyl-8-(1-D-ribityl) (CAR_ribH), EC 2.5.1.9
   2 6-7-Dimethyl-8-1-D-ribityllumazine => 4-1-D-Ribitylamino-5-aminouracil + Riboflavin  (cytosol)
   Genes: Tery_1435 and Tery_2569

21. FO synthase (CAR_FOSYN), EC 2.5.1.77
   H2O + 2 S-Adenosyl-L-methionine + 4-1-D-Ribitylamino-5-aminouracil + p-hydroxyphenylpyruvate => 3 H+ + 7_8-didemethyl-8-hydroxy-5-deazariboflavin + 2 5'-Deoxyadenosine + 2 L-Methionine + Oxalate + Ammonium  (cytosol)
   Genes: Tery_0173 and Tery_2116

22. ATP:riboflavin 5'-phosphotransferase (CAR_RIB5PT), EC 2.7.1.26
   ATP + Riboflavin => ADP + H+ + FMN  (cytosol)
   Genes: Tery_1864

23. ATP:FMN adenylyltransferase (CAR_FMNAT), EC 2.7.7.2
   ATP + H+ + FMN => FAD + Inorganic Diphosphate  (cytosol)
   Genes: Tery_1864

24. ATP:pantetheine-4'-phosphate adenylyltransferase (CAR_PPANTAT), EC 2.7.7.3
   ATP + H+ + Phosphopantetheine <=> Inorganic Diphosphate + Dephospho-CoA  (cytosol)
   Genes: Tery_1572

25. ATP:dephospho-CoA 3'-phosphotransferase (CAR_dCoAKIN), EC 2.7.1.24
   ATP + Dephospho-CoA => Coenzyme_A + ADP + H+  (cytosol)
   Genes: Tery_0362

26. O-Succinylbenzoate:CoA ligase (AMP-forming) (CAR_MenE), EC 6.2.1.26
   Coenzyme_A + ATP + Succinylbenzoate => AMP + Inorganic Diphosphate + Succinylbenzoyl-CoA  (cytosol)
   Genes: Tery_4067

27. nicotinic acid mononucleotide adenylyltransferase (CAR_nadD2), EC 2.7.7.18
   ATP + H+ + beta-nicotinamide_mononucleotide <=> NAD+ + Inorganic Diphosphate  (cytosol)
   Genes: Tery_0319

28. rxn05024 (CAR_14dih2ncoa), EC 4.1.3.36
   H+ + Succinylbenzoyl-CoA => H2O + 1_4-Dihydroxy-2-naphthoyl-CoA  (cytosol)
   Genes: Tery_4088

29. O-Succinylbenzoyl-CoA 1,4-dihydroxy-2-naphthoate-lyase (CAR_14dhx_nth), EC 3.1.2.28
   H2O + 1_4-Dihydroxy-2-naphthoyl-CoA => Coenzyme_A + H+ + 1-4-Dihydroxy-2-naphthoate  (cytosol)
   Genes: Tery_4064

30. adenosylcobyric acid:(R)-1-aminopropan-2-ol ligase (ADP-forming) (CAR_ACOBAMP2), EC 6.3.1.10
   ATP + Adenosylcobyric_acid + 1-Aminopropan-2-ol => ADP + H+ + Inorganic Phosphate + Adenosyl_cobinamide  (cytosol)
   Genes: Tery_1861

31. N-[(R)-4'-Phosphopantothenoyl]-L-cysteine carboxy-lyase (CAR_PPNTES), EC 4.1.1.36
   H+ + R-4'-Phosphopantothenoyl-L-cysteine => CO2 + Phosphopantetheine  (cytosol)
   Genes: Tery_2643

32. ATP:selenide, water phosphotransferase (CAR_SELP), EC 2.7.9.3
   ATP + H2O + Selenide => AMP + Inorganic Phosphate + Selenophosphate  (cytosol)
   Genes: Tery_4785

33. 2-succinyl-6-hydroxy-2,4-cyclohexadiene-1-carboxylate synthase (CAR_SHCHC), EC 4.2.99.20
   2-Succinyl-5-enolpyruvyl-6-hydroxy-3-cyclohexene-1-carboxylate => Pyruvate + SHCHC  (cytosol)
   Genes: Tery_4069

34. Hydroxymethylbilane hydro-lyase(cyclizing) (CAR_UPRG), EC 4.2.1.75
   Hydroxymethylbilane => H2O + UroporphyrinogenIII  (cytosol)
   Genes: Tery_3325

35. 4-amino-4-deoxychorismate pyruvate-lyase (CAR_AMDCHL), EC 4.1.3.38
   ADC => H+ + 4-aminobenzoate + Pyruvate  (cytosol)
   Genes: Tery_4376

36. dihydropteroate synthase (CAR_DHPSYN), EC 2.5.1.15
   4-aminobenzoate + 2-amino-4-hydroxy-7 8-dihydropteridin-6-yl methyl diphosphate => Inorganic Diphosphate + Dihydropteroate  (cytosol)
   Genes: Tery_0697 or Tery_0699 or Tery_1381

37. dihydropteroate synthase (CAR_DHPSYN2), EC 2.5.1.15
   6-hydroxymethyl_dihydropterin + 4-aminobenzoate => H2O + Dihydropteroate  (cytosol)
   Genes: Tery_0697 or Tery_0699 or Tery_1381

38. 2-Dehydro-3-deoxy-D-arabino-heptonate 7-phosphate phosphate-lyase (CAR_aroB), EC 4.2.3.4, 4.6.1.3
   DAHP => Inorganic Phosphate + 5-Dehydroquinate  (cytosol)
   Genes: Tery_2977 and Tery_5008

39. 3-Dehydroquinate hydro-lyase (CAR_3DHQDH), EC 4.2.1.10
   5-Dehydroquinate <=> H2O + 3-Dehydroshikimate  (cytosol)
   Genes: Tery_2664

40. 5-O-(1-Carboxyvinyl)-3-phosphoshikimate phosphate-lyase (CAR_CHORSYN), EC 4.2.3.5
   5-O-1-Carboxyvinyl-3-phosphoshikimate => Inorganic Phosphate + Chorismate  (cytosol)
   Genes: Tery_2866

41. GTP 7,8-8,9-dihydrolase (CAR_folE), EC 3.5.4.16
   H2O + GTP => H+ + 7 8-Dihydroneopterin 3'-triphosphate + Formate  (cytosol)
   Genes: Tery_0969 or Tery_4616

42. Dihydroneopterin triphosphate pyrophosphatase (CAR_DHPP), EC 3.6.1.1
   H2O + 7 8-Dihydroneopterin 3'-triphosphate => H+ + Inorganic Diphosphate + Dihydroneopterin_phosphate  (cytosol)
   Genes: Tery_1519

43. Dihydroneopterin monophosphate dephosphorylase (CAR_DHN), EC 3.6.1.1
   H2O + Dihydroneopterin_phosphate => Inorganic Phosphate + Dihydroneopterin  (cytosol)
   Genes: Tery_1519

44. 2-Amino-4-hydroxy-6-(D-erythro-1,2,3-trihydroxypropyl)-7,8- (CAR_6HXMDHOP), EC 4.1.2.25, 5.1.88.8
   Dihydroneopterin => Glycolaldehyde + 6-hydroxymethyl_dihydropterin  (cytosol)
   Genes: Tery_0687

45. 2-amino-4-hydroxy-6-hydroxymethyldihydropteridine pyorophosphokinase (CAR_6HXDHPP), EC 2.7.6.3
   ATP + 6-hydroxymethyl_dihydropterin => AMP + H+ + 2-amino-4-hydroxy-7 8-dihydropteridin-6-yl methyl diphosphate  (cytosol)
   Genes: Tery_0688

46. S-formylglutathione hydrolase (CAR_SFGH), EC 3.1.2.12
   H2O + S-formylglutathione <=> H+ + Formate + glutathione_reduced  (cytosol)
   Genes: Tery_2838

47. glutathione: glutaredox (CAR_GSHREDN), EC 1.8.4.-
   2 glutathione_reduced + Oxidized_glutaredoxin => glutathione_oxidized + Reduced_glutaredoxin  (cytosol)
   Genes: Tery_2440

48. glutathione:NADP+ oxidoreductase (CAR_GSHRED), EC 1.8.1.7
   NADPH + H+ + glutathione_oxidized => NADP+ + 2 glutathione_reduced  (cytosol)
   Genes: Tery_4747

49. 10-formyl-tetrahydrofolate hydrolysis (CAR_FOLH), EC 3.5.1.10
   10-Formyltetrahydrofolate + H2O => H+ + Formate + Tetrahydrofolate  (cytosol)
   Genes: Tery_3318

50. 5,6,7,8-Tetrahydrofolate:NADP+ oxidoreductase (CAR_THFOR), EC 1.5.1.3
   NADPH + H+ + Dihydrofolate <=> NADP+ + Tetrahydrofolate  (cytosol)

51. GTP 7,8-8,9-dihydrolase (pyrophosphate-forming) (CAR_GTPMoaA), EC 3.5.4.25
   3 H2O + GTP => 2 H+ + Inorganic Diphosphate + Formate + 2_5-Diamino-6-5'-phosphoribosylamino-4-pyrimidineone  (cytosol)
   Genes: Tery_4462

52. 2,5-Diamino-6-hydroxy-4-(5-phosphoribosylamino)-pyrimidine (CAR_A6RP5PR), EC 3.5.4.26
   H2O + 2_5-Diamino-6-5'-phosphoribosylamino-4-pyrimidineone + H+ => Ammonium + 5-Amino-6-5-phosphoribosylaminouracil  (cytosol)
   Genes: Tery_1661

53. 5-amino-6-(5-phosphoribitylamino)uracil:NADP+ 1'-oxidoreductase (CAR_AUDA), EC 1.1.1.193
   NADPH + H+ + 5-Amino-6-5-phosphoribosylaminouracil => NADP+ + 5-Amino-6-5-phosphoribitylaminouracil  (cytosol)
   Genes: Tery_1661

54. pyrimidine phosphatase (CAR_RAAU), EC 3.1.3.-
   H2O + 5-Amino-6-5-phosphoribitylaminouracil => Inorganic Phosphate + 4-1-D-Ribitylamino-5-aminouracil  (cytosol)

55. 5,10-methylenetetrahydrofolate:NADP+ oxidoreductase (CAR_MTHFOR), EC 1.5.1.5
   NADP+ + 5-10-Methylenetetrahydrofolate <=> NADPH + 5-10-Methenyltetrahydrofolate  (cytosol)
   Genes: Tery_4172

56. Deamino-NAD+:Ammonium ligase (AMP-forming) (CAR_nadE), EC 6.3.1.5
   ATP + Ammonium + Deamido-NAD => AMP + NAD+ + Inorganic Diphosphate + H+  (cytosol)
   Genes: Tery_1984

57. Nicotinamidase (CAR_NICAMD), EC 3.5.1.4
   H2O + Nicotinamide => Ammonium + Niacin  (cytosol)
   Genes: Tery_1350

58. Nicotinate D-ribonucleotide:pyrophosphate phosphoribosyltransferase (CAR_NICPRT), EC 6.3.4.21
   ATP + H2O + Niacin + Phosphoribosyl_pyrophosphate => ADP + Inorganic Phosphate + Inorganic Diphosphate + Nicotinate_ribonucleotide  (cytosol)
   Genes: Tery_0318

59. dihydroorotic acid (menaquinone-8) (CAR_OROMQ8), EC 1.3.3.1
   S-Dihydroorotate + Menaquinone_8 => Orotate + Menaquinol_8  (cytosol)
   Genes: Tery_2007

60. dihydoorotic acid dehydrogenase (quinone8) (CAR_OROU8), EC 1.3.3.1
   S-Dihydroorotate + Ubiquinone-8 => Orotate + Ubiquinol-8  (cytosol)
   Genes: Tery_2007

61. S-Adenosyl-L-methionine:precorrin-4 C20-methyltransferase (CAR_precor3a), EC 2.1.1.130
   S-Adenosyl-L-methionine + Precorrin_2 => H+ + S-Adenosylhomocysteine + Precorrin_3A  (cytosol)
   Genes: Tery_0768

62. S-Adenosyl-L-methionine:precorrin-3B C17-methyltransferase (CAR_precor4), EC 2.1.1.131
   S-Adenosyl-L-methionine + Precorrin_3B => 2 H+ + S-Adenosylhomocysteine + Precorrin_4  (cytosol)
   Genes: Tery_4366

63. S-adenosyl-L-methionine:precorrin-4 C11 methyltransferase (CAR_precor5), EC 2.1.1.133
   S-Adenosyl-L-methionine + Precorrin_4 => H+ + S-Adenosylhomocysteine + Precorrin_5  (cytosol)
   Genes: Tery_1552

64. precorrin-6Y:NADP+ oxidoreductase (CAR_precor6), EC 1.3.1.54
   NADPH + H+ + Precorrin_6A => NADP+ + Precorrin_6B  (cytosol)
   Genes: Tery_2739

65. S-Adenosyl-L-methionine:1-precorrin-6Y C5,15-methyltransferase (CAR_precor8), EC 2.1.1.132
   2 S-Adenosyl-L-methionine + Precorrin_6B => H+ + CO2 + 2 S-Adenosylhomocysteine + Precorrin_8  (cytosol)
   Genes: Tery_0210

66. Precorrin 8X 11,12-methylmutase (CAR_hbyr), EC 5.4.99.61
   H+ + Precorrin_8 => Hydrogenobyrinate  (cytosol)
   Genes: Tery_1670 or Tery_3745

67. ATP:D-ribose-5-phosphate pyrophosphotransferase (CAR_PRPPK), EC 2.7.6.1
   ATP + ribose-5-phosphate <=> AMP + H+ + Phosphoribosyl_pyrophosphate  (cytosol)
   Genes: Tery_0597

68. Nicotinate-nucleotide:pyrophosphate phosphoribosyltransferase (CAR_NNPP), EC 2.4.2.19
   2 H+ + Phosphoribosyl_pyrophosphate + Quinolinate => Inorganic Diphosphate + CO2 + Nicotinate_ribonucleotide  (cytosol)
   Genes: Tery_4352

69. 3-demethylubiquinone-9 3-o-methyltransferase (CAR_ubiE), EC 2.1.1.64
   S-Adenosyl-L-methionine + 2-Octaprenyl-3-methyl-5-hydroxy-6-methoxy-1_4-benzoquinone => H+ + S-Adenosylhomocysteine + Ubiquinone-8  (cytosol)
   Genes: ubiE

70. S-adenosylmethione:2-demethylmenaquinone methyltransferase (CAR_ubiE2), EC 2.1.1.163
   S-Adenosyl-L-methionine + 2-Demethylmenaquinol_8 => H+ + S-Adenosylhomocysteine + Menaquinol_8  (cytosol)
   Genes: ubiE

71. 3,4-Dihydroxy-2-butanone 4-phosphate synthase (CAR_DB4PSYN), EC 4.1.99.12
   D-Ribulose5-phosphate => H+ + Formate + 3-4-dihydroxy-2-butanone4-phosphate  (cytosol)

72. quinolinate synthase (CAR_QUISYN), EC 2.5.1.72
   Dihydroxyacetone_phosphate + Iminoaspartate => 2 H2O + Inorganic Phosphate + Quinolinate  (cytosol)
   Genes: Tery_2446 or Tery_4544

73. 7,8-Diaminononanoate:carbon-dioxide cyclo-ligase (CAR_DTB), EC 6.3.3.3
   ATP + CO2 + 7-8-Diaminononanoate => ADP + 3 H+ + Inorganic Phosphate + Dethiobiotin  (cytosol)
   Genes: Tery_1842

74. Biotin synthase (CAR_BIOT), EC 2.8.1.6
   2 S-Adenosyl-L-methionine + Sulfur + Dethiobiotin => H+ + 2 5'-Deoxyadenosine + 2 L-Methionine + BIOT  (cytosol)
   Genes: Tery_3533

75. biotin-carboxyl-carrier-protein:carbon-dioxide ligase (ADP-forming) (CAR_ACCXBCX), EC 6.3.4.14
   ATP + Bicarbonate + Holo-carboxylase => ADP + H+ + Inorganic Phosphate + Carboxybiotin-carboxyl-carrier_protein  (cytosol)
   Genes: Tery_3707

76. Acetyl-CoA:carbon-dioxide ligase (ADP-forming) (CAR_ACCXBCX2), EC 6.4.1.2
   AcCoA + ATP + H2O + Carboxybiotin-carboxyl-carrier_protein => ADP + H+ + Inorganic Phosphate + Malonyl-CoA + Holo-carboxylase  (cytosol)
   Genes: Tery_0968 or Tery_2684 or Tery_3707